KBase model GCF_001578205.1, a genome-scale metabolic model of Bacillus pumilus: subsystems with one or two reactions
The model file names no subsystems; reactions are grouped by the subsystem or pathway that their identifiers have in BiGG, VMH, KEGG or MetaCyc, so a group may be only a fragment of its pathway.

1. (S)-3-Hydroxybutanoyl-CoA:NADP+ oxidoreductase, EC 1.1.1.157
   NADP + (S)-3-Hydroxybutyryl-CoA <-> NADPH + H+ + Acetoacetyl-CoA  (cytosol)
   Genes: UP12_RS17375 and UP12_RS03515
2. 4-oxalocrotonate tautomerase, EC 5.3.2.-, 5.3.2.6
   2-Hydroxymuconate -> 4-Oxalocrotonate  (cytosol)
   Genes: UP12_RS17465
Subsystem: Benzoate degradation

1. S-ribosylhomocysteine lyase, EC 4.4.1.21
   S-Ribosylhomocysteine -> Homocysteine + 4-5-dihydroxy-2-3-pentanedione  (cytosol)
   Genes: UP12_RS13830
Subsystem: S-adenosyl-L-methionine cycle I

1. sn-glycerol 3-phosphate:ubiquinone-8 oxidoreductase, EC 1.1.5.3, 1.1.99.5
   Glycerol-3-phosphate + Ubiquinone-8 -> Glycerone-phosphate + Ubiquinol-8  (cytosol)
   Genes: UP12_RS04805
2. anaerobic glycerol-3-phosphate dehydrogenase, EC 1.1.5.3, 1.1.99.5
   Glycerol-3-phosphate + 2-Demethylmenaquinone 8 -> Glycerone-phosphate + 2-Demethylmenaquinol 8  (cytosol)
   Genes: UP12_RS04805
Subsystem: glycerol-3-phosphate to cytochrome bo oxidase electron transfer

1. diphosphate phosphohydrolase, EC 3.6.1.1
   H2O + PPi -> 2 Phosphate + H+  (cytosol)
   Genes: UP12_RS19020
Subsystem: (aminomethyl)phosphonate degradation

1. L-Serine hydro-lyase (adding homocysteine), EC 4.2.1.22
   L-Serine + Homocysteine <-> H2O + Cystathionine  (cytosol)
   Genes: UP12_RS11880
Subsystem: Methionine Metabolism

1. O3-acetyl-L-serine:thiosulfate 2-amino-2-carboxyethyltransferase (reducing, L-cysteine-forming), EC 2.5.1.47, 2.5.1.49
   H2S2O3 + O-Acetyl-L-serine + trdrd -> Acetate + H+ + Sulfite + L-Cysteine + trdox  (cytosol)
   Genes: UP12_RS13515 and UP12_RS00445
Subsystem: Cysteine Metabolism

1. ATP:acetate phosphotransferase, EC 2.7.2.1, 2.7.2.15
   ATP + Acetate <-> ADP + Acetylphosphate  (cytosol)
   Genes: UP12_RS13190
2. acetyl-CoA:phosphate acetyltransferase, EC 2.3.1.8
   Phosphate + Acetyl-CoA <-> CoA + Acetylphosphate  (cytosol)
   Genes: UP12_RS17565
Subsystem: Taurine and hypotaurine metabolism

1. D-O-Phosphoserine phosphohydrolase, EC 3.1.3.3
   H2O + D-O-Phosphoserine -> Phosphate + D-Serine  (cytosol)
   Genes: UP12_RS02585
Subsystem: Amino acids and related molecules

1. 1-hydroxy-2-naphthoate,NADH:oxygen oxidoreductase (2-hydroxylating, decarboxylating), EC 1.14.13.1, 1.14.13.135
   NADH + O2 + 2 H+ + 1-Hydroxy-2-naphthoate -> H2O + NAD + CO2 + 1,2-Naphthalenediol  (cytosol)
   Genes: UP12_RS04330
Subsystem: Polycyclic aromatic hydrocarbon degradation

1. 1D-myo-Inositol 1-phosphate phosphohydrolase, EC 3.1.3.25
   H2O + Inositol 1-phosphate -> Phosphate + L-Inositol  (cytosol)
   Genes: UP12_RS07105
2. 1D-myo-Inositol 4-phosphate phosphohydrolase, EC 3.1.3.25
   H2O + Inositol 4-phosphate -> Phosphate + L-Inositol  (cytosol)
   Genes: UP12_RS07105
Subsystem: Inositol phosphate metabolism

1. dihydroorotic acid (menaquinone-8), EC 1.3.3.1
   S-Dihydroorotate + Menaquinone 8 -> Orotate + Menaquinol 8  (cytosol)
   Genes: UP12_RS07555 and UP12_RS07560
Subsystem: Purine and Pyrimidine Biosynthesis

1. UDP-N-acetyl-D-mannosamine:N-acetyl-beta-D-glucosaminyldiphosphoundecaprenol beta-1,4-N-acetylmannosaminyltransferase, EC 2.4.1.187
   UDP-N-acetyl-D-mannosamine + Undecaprenyl diphospho N-acetyl-glucosamine <-> UDP + N-Acetyl-beta-D-mannosaminyl-1,4-N-acetyl-D- glucosaminyldiphosphoundecaprenol  (cytosol)
   Genes: UP12_RS16720
Subsystem: poly(ribitol phosphate) wall teichoic acid biosynthesis I (B. subtilis)

1. (5-Glutamyl)-peptide:amino-acid 5-glutamyltransferase, EC 2.3.2.2
   L-Glutamate + L-3-Cyanoalanine <-> H2O + gamma-Glutamyl-beta-cyanoalanine  (cytosol)
   Genes: UP12_RS06180
Subsystem: Cyanoamino acid metabolism

1. L-Kynurenine,NADPH:oxygen oxidoreductase (3-hydroxylating), EC 1.14.13.9
   NADPH + O2 + H+ + L-Kynurenine -> H2O + NADP + 3-Hydroxy-L-kynurenine  (cytosol)
   Genes: UP12_RS08890
2. Indole-3-acetamide amidohydrolase, EC 3.5.1.4
   H2O + Indole-3-acetamide -> NH3 + Indoleacetate  (cytosol)
   Genes: UP12_RS01880
Subsystem: Tryptophan metabolism

1. glycerol transport in/out via diffusion reversible
   Glycerol [cytosol] <-> Glycerol [extracellular space]
   Genes: UP12_RS04795
Subsystem: glycerol degradation I

1. trans-hexaprenyltranstransferase, EC 2.5.1.-, 2.5.1.30
   Isopentenyldiphosphate + all-trans-Hexaprenyl diphosphate -> PPi + H+ + all-trans-Heptaprenyl diphosphate  (cytosol)
   Genes: UP12_RS10210 and UP12_RS10220
Subsystem: Teichoic acid biosynthesis

1. acyl-CoA:sn-glycerol-3-phosphate 1-O-acyltransferase, EC 2.3.1.15
   Glycerol-3-phosphate + strcoa -> CoA + 1-octadecanoyl-sn-glycerol 3-phosphate  (cytosol)
   Genes: UP12_RS07735 and UP12_RS08775
Subsystem: superpathway of phospholipid biosynthesis I (bacteria)

1. Sedoheptulose 1,7-bisphosphate D-glyceraldehyde-3-phosphate-lyase, EC 4.1.2.-, 4.1.2.13
   Sedoheptulose 1,7-bisphosphate <-> Glycerone-phosphate + D-Erythrose4-phosphate  (cytosol)
   Genes: UP12_RS17310
2. D-Fructose 6-phosphate:D-glyceraldehyde-3-phosphate glycolaldehyde transferase, EC 2.2.1.1
   D-fructose-6-phosphate + Glyceraldehyde3-phosphate <-> D-Xylulose5-phosphate + D-Erythrose4-phosphate  (cytosol)
   Genes: UP12_RS08690
Subsystem: Carbon fixation in photosynthetic organisms

1. Undecaprenyl-diphospho-N-acetylmuramoyl-(N-acetylglucosamine)-, EC 6.3.1.2
   ATP + NH3 + Undecaprenyl-diphospho-N-acetylmuramoyl-(N-acetylglucosamine)-L-alanyl-D-glutamyl-L-lysyl-D-alanyl-D-alanine -> ADP + Phosphate + H+ + Undecaprenyl-diphospho-N-acetylmuramoyl-(N-acetylglucosamine)-L-alanyl-D-glutaminyl-L-lysyl-D-alanyl-D-alanine  (cytosol)
   Genes: UP12_RS08495
Subsystem: Peptidoglycan Metabolism

1. Acylamide aminohydrolase, EC 3.5.1.4
   H2O + Benzamide -> NH3 + Benzoate  (cytosol)
   Genes: UP12_RS01880
2. 4-Nitrophenyl phosphate phosphohydrolase, EC 3.1.3.1, 3.1.3.2, 3.1.3.41
   H2O + 4-Nitrophenyl phosphate -> Phosphate + PNP  (cytosol)
   Genes: UP12_RS04860 and UP12_RS03565
Subsystem: Aminobenzoate degradation

1. D-glucose transport in via proton symport
   D-Glucose [extracellular space] + H+ [extracellular space] <-> D-Glucose [cytosol] + H+ [cytosol]
   Genes: UP12_RS01745
Subsystem: 1,3-propanediol biosynthesis (engineered)

1. ATP:lipoate adenylyltransferase, EC 2.7.7.63
   ATP + Lipoate <-> PPi + Lipoyl-AMP  (cytosol)
   Genes: UP12_RS05190
Subsystem: Lipoic acid metabolism

1. Superoxide:superoxide oxidoreductase, EC 1.15.1.1
   2 H+ + 2 O2- -> O2 + H2O2  (cytosol)
   Genes: UP12_RS11320 or UP12_RS09510 or UP12_RS09540
Subsystem: superoxide radicals degradation

1. GTP 7,8-8,9-dihydrolase, EC 3.5.4.16
   H2O + GTP -> Formate + H+ + 7,8-Dihydroneopterin 3'-triphosphate  (cytosol)
   Genes: UP12_RS10230
2. 1,4-dihydroxy-2-naphthoate octaprenyltransferase, EC 2.5.1.74
   1-4-Dihydroxy-2-naphthoate + Farnesylfarnesylgeraniol -> CO2 + PPi + 2-Demethylmenaquinol 8  (cytosol)
Subsystem: superpathway of chorismate metabolism

1. fumarate reductase, EC 1.3.99.1
   Fumarate + Menaquinol 8 <-> Succinate + Menaquinone 8  (cytosol)
   Genes: UP12_RS12815 or UP12_RS12820 or (UP12_RS12815 and UP12_RS12810)
2. fumarate reductase, EC 1.3.99.1
   Fumarate + 2-Demethylmenaquinol 8 <-> Succinate + 2-Demethylmenaquinone 8  (cytosol)
   Genes: UP12_RS12815 or UP12_RS12820 or (UP12_RS12810 and UP12_RS12815)
Subsystem: Citric Acid Cycle

1. salicylate,NADH:oxygen oxidoreductase (1-hydroxylating, decarboxylating), EC 1.14.13.1
   NADH + O2 + 2 H+ + SALC -> H2O + NAD + CO2 + Catechol  (cytosol)
   Genes: UP12_RS04330
Subsystem: Dioxin degradation

1. Farnesyl diphosphate:Isopentenyl diphosphate farnesyl cistransferase, EC 2.5.1.-
   Isopentenyldiphosphate + Farnesyldiphosphate -> PPi + H+ + trans,trans,cis-Geranylgeranyl diphosphate  (cytosol)
   Genes: UP12_RS08055
Subsystem: rubber biosynthesis

1. S-(hydroxymethyl)glutathione:NADP+ oxidoreductase, EC 1.1.1.284
   NADP + S-(Hydroxymethyl)glutathione <-> NADPH + H+ + S-Formylglutathione  (cytosol)
   Genes: UP12_RS01515
Subsystem: formaldehyde oxidation II (glutathione-dependent)

1. glutathione gamma-glutamylaminopeptidase, EC 2.3.2.2, 3.4.19.13
   H2O + GSH <-> L-Glutamate + Cys-Gly  (cytosol)
   Genes: UP12_RS06180
2. L-cysteinylglycine dipeptidase, EC 3.4.11.1, 3.4.11.2, 3.4.11.23
   H2O + Cys-Gly <-> Glycine + L-Cysteine  (cytosol)
   Genes: (UP12_RS03915 and UP12_RS00840) or UP12_RS15085 or UP12_RS11060
Subsystem: Glutathione metabolism

1. rxn11040, EC 1.1.1.343, 1.1.1.44
   NAD + 6-Phospho-D-gluconate <-> NADH + CO2 + D-Ribulose5-phosphate  (cytosol)
   Genes: UP12_RS10795
Subsystem: heterolactic fermentation

1. F(1)-ATPase, EC 3.6.3.14, 7.1.2.2
   ADP [cytosol] + Phosphate [cytosol] + 4 H+ [extracellular space] <-> H2O [cytosol] + ATP [cytosol] + 3 H+ [cytosol]
   Genes: UP12_RS17160 and UP12_RS17180 and UP12_RS17200 and UP12_RS17175 and UP12_RS17165 and UP12_RS17170
Subsystem: ATP biosynthesis

1. S-Adenosyl-L-methionine:8-amino-7-oxononanoate aminotransferase, EC 2.6.1.62
   S-Adenosyl-L-methionine + 8-Amino-7-oxononanoate <-> 7-8-Diaminononanoate + S-Adenosyl-4-methylthio-2-oxobutanoate  (cytosol)
   Genes: UP12_RS03415
Subsystem: Biotin metabolism

1. 6-phospho-beta-glucosidase
   H2O + Salicin-6P -> D-glucose-6-phosphate + Saligenin  (cytosol)
   Genes: UP12_RS01385 and UP12_RS18605 and UP12_RS17970 and UP12_RS03685 and UP12_RS18265 and UP12_RS18695
2. (R,R)-tartrate carboxy-lyase (D-glycerate-forming), EC 4.1.1.73
   H+ + Tartrate -> CO2 + Glycerate  (cytosol)
   Genes: UP12_RS02350
Subsystem: Carbohydrates and related molecules

1. S-adenosyl-L-methionine:uroporphyrinogen-III C-methyltransferase, EC 2.1.1.107
   S-Adenosyl-L-methionine + UroporphyrinogenIII <-> S-Adenosyl-homocysteine + H+ + Precorrin 1  (cytosol)
   Genes: UP12_RS07595
2. S-adenosyl-L-methionine:precorrin-1 C-methyltransferase, EC 2.1.1.107
   S-Adenosyl-L-methionine + Precorrin 1 <-> S-Adenosyl-homocysteine + Precorrin 2  (cytosol)
   Genes: UP12_RS07595
Subsystem: adenosylcobalamin biosynthesis II (aerobic)

1. dihydronicotinamide adenine dinucleotide-coenzyme Q reductase, EC 1.6.5.2, 1.6.5.3, 1.6.5.9
   NADH + H+ + Ubiquinone-8 -> NAD + Ubiquinol-8  (cytosol)
   Genes: UP12_RS10705 and UP12_RS15105 and UP12_RS15140
2. fumarate reductase complex (i.e. FRD, involved in anaerobic respiration, repressed in aerobic respiration), EC 1.3.5.1, 1.3.99.1
   Succinate + Ubiquinone-8 <-> Fumarate + Ubiquinol-8  (cytosol)
   Genes: UP12_RS12815 or UP12_RS12820 or (UP12_RS12815 and UP12_RS12810)
Subsystem: aerobic respiration I (cytochrome c)

1. acetyl-CoA:acetoin O-acetyltransferase, EC 2.3.1.190
   NAD + CoA + ACTN <-> NADH + Acetyl-CoA + H+ + Acetaldehyde  (cytosol)
   Genes: UP12_RS02600 and UP12_RS06220 and UP12_RS02610 and UP12_RS02615 and UP12_RS06225 and UP12_RS02605 and UP12_RS06215 and UP12_RS06210
Subsystem: acetoin degradation

1. geranylgeranyl-diphosphate:isopentenyl-diphosphate transtransferase, EC 2.5.1.81
   Isopentenyldiphosphate + Geranylgeranyl diphosphate -> PPi + H+ + pendp  (cytosol)
   Genes: UP12_RS10210 or UP12_RS10220
Subsystem: ophiobolin F biosynthesis

1. UDP-N-acetyl-D-glucosamine:undecaprenyl-phosphate N-acetyl-D-glucosamine phosphotransferase, EC 2.7.8.33
   UDP-N-acetylglucosamine + Undecaprenylphosphate <-> UMP + Undecaprenyl diphospho N-acetyl-glucosamine  (cytosol)
   Genes: UP12_RS16605
Subsystem: enterobacterial common antigen biosynthesis

1. PPTT, EC 2.5.1.-, 2.5.1.33
   Isopentenyldiphosphate + pendp -> PPi + H+ + all-trans-Hexaprenyl diphosphate  (cytosol)
   Genes: UP12_RS10210 or UP12_RS10220
Subsystem: Quinone Biosynthesis

1. S-methylmethionine homocysteine transmethylase, EC 2.1.1.10
   Homocysteine + S-Methyl-L-methionine <-> 2 L-Methionine + H+  (cytosol)
   Genes: UP12_RS01455
Subsystem: L-methionine salvage from L-homocysteine

1. pyruvic (cytochrome b1) dehydrogenase, EC 1.2.2.2, 1.2.5.1
   H2O + Pyruvate + Ubiquinone-8 -> CO2 + Acetate + Ubiquinol-8  (cytosol)
   Genes: UP12_RS02390
Subsystem: pyruvate to cytochrome bo oxidase electron transfer

1. acyl-coenzyme A ligase, EC 6.2.1.3
   ATP + CoA + ocdca -> PPi + AMP + H+ + strcoa  (cytosol)
   Genes: UP12_RS09140 and UP12_RS01525 and UP12_RS03540 and UP12_RS11950 and UP12_RS02020 and UP12_RS05195 and UP12_RS03495 and UP12_RS12870 and UP12_RS02015
2. acyl-coenzyme A ligase, EC 6.2.1.3
   ATP + CoA + Myristic acid -> PPi + AMP + H+ + Myristoyl-CoA  (cytosol)
   Genes: UP12_RS09140 and UP12_RS01525 and UP12_RS03540 and UP12_RS11950 and UP12_RS02020 and UP12_RS05195 and UP12_RS03495 and UP12_RS12870 and UP12_RS02015
Subsystem: long-chain fatty acid activation

1. O-Succinyl-L-homoserine succinate-lyase (adding cysteine), EC 2.5.1.48
   Succinate + H+ + Cystathionine <-> L-Cysteine + O-Succinyl-L-homoserine  (cytosol)
   Genes: UP12_RS05920
Subsystem: Methionine and cysteine metabolism

1. (S)-3-hydroxy-3-methylglutaryl-CoA acetoacetate-lyase (acetyl-CoA-forming), EC 4.1.3.4
   HMG-CoA <-> Acetyl-CoA + Acetoacetate  (cytosol)
   Genes: UP12_RS09125
Subsystem: Synthesis and degradation of ketone bodies

1. 3-Hydroxy-2-methylpropanoate:NAD+ oxidoreductase, EC 1.1.1.31
   NAD + 3-Hydroxyisobutyrate <-> NADH + H+ + 3-Oxo-2-methylpropanoate  (cytosol)
   Genes: UP12_RS15445
2. 3-isopropylmalate dehydrogenase
   NAD + 2-Isopropylmalate -> NADH + CO2 + 4MOP  (cytosol)
Subsystem: Valine, leucine, and isoleucine metabolism

1. Succinate:(acceptor) oxidoreductase, EC 1.3.99.1
   Fumarate + FADH2 -> FAD + Succinate + H+  (cytosol)
   Genes: UP12_RS12815 and UP12_RS12810 and UP12_RS12820
Subsystem: Carbon fixation pathways in prokaryotes

1. 2-Oxoglutarate dehydrogenase complex, EC 1.2.1.M9, 1.2.4.2, 1.8.1.4
   NAD + CoA + 2-Oxoglutarate <-> NADH + CO2 + Succinyl-CoA  (cytosol)
   Genes: UP12_RS09525 or UP12_RS09520
Subsystem: superpathway of cytosolic glycolysis (plants), pyruvate dehydrogenase and TCA cycle

1. potassium transport out via proton antiport, EC 2.A.37.-.-
   H+ [extracellular space] + K+ [cytosol] <-> H+ [cytosol] + K+ [extracellular space]
   Genes: UP12_RS06520 or UP12_RS07015
Subsystem: Channel-type facilitator

1. AMID5, EC 3.5.1.4
   H2O + Acrylamide -> NH3 + Acrylate  (cytosol)
   Genes: UP12_RS01880
Subsystem: Styrene degradation

1. isochorismate pyruvate-lyase (salicylate-forming), EC 4.2.99.21
   Isochorismate -> Pyruvate + SALC  (cytosol)
   Genes: UP12_RS06715
Subsystem: Biosynthesis of siderophore group nonribosomal peptides

1. adenylate kinase (Inorganic triphosphate)
   AMP + Triphosphate <-> ADP + PPi  (cytosol)
   Genes: UP12_RS00835
Subsystem: Nucleotide Metabolism

1. arsenite transporter via uniport
   Arsenite [cytosol] <-> Arsenite [extracellular space]
   Genes: UP12_RS01915 and UP12_RS08820
Subsystem: arsenic detoxification (mammals)

1. (S)-dihydroorotate:quinone oxidoreductase, EC 1.3.3.1, 1.3.5.2
   S-Dihydroorotate + Ubiquinone-8 -> Orotate + Ubiquinol-8  (cytosol)
   Genes: UP12_RS07555 and UP12_RS07560
Subsystem: superpathway of histidine, purine, and pyrimidine biosynthesis

1. Potassium uptake, EC 1.A.1.-.-
   K+ [extracellular space] <-> K+ [cytosol]
   Genes: UP12_RS04045 and UP12_RS06880
Subsystem: Transport, Outer Membrane Porin

1. ATP:Sedoheptulose 7-phosphate 1-phosphotransferase, EC 2.7.1.11
   ATP + Sedoheptulose7-phosphate <-> ADP + H+ + Sedoheptulose 1,7-bisphosphate  (cytosol)
   Genes: UP12_RS13105
Subsystem: sedoheptulose bisphosphate bypass

1. D-glucose-6-phosphate:NADP+ 1-oxidoreductase, EC 1.1.1.363, 1.1.1.49
   NADP + D-glucose-6-phosphate <-> NADPH + H+ + 6-phospho-D-glucono-1-5-lactone  (cytosol)
   Genes: UP12_RS10755
Subsystem: pentose phosphate pathway (oxidative branch) I

1. cellobiose transport via PEP:Pyr PTS
   Phosphoenolpyruvate [cytosol] + CELB [extracellular space] <-> Pyruvate [cytosol] + cellobiose 6-phoshate [cytosol]
   Genes: (UP12_RS18130 and UP12_RS18150 and UP12_RS17980 and UP12_RS10770 and UP12_RS10775 and UP12_RS17975) or (UP12_RS18135 and UP12_RS10780 and UP12_RS17985)
Subsystem: Transport, periplasmatic

1. fatty-acid--CoA ligase (octadecenoate)
   ATP + CoA + octadecenoate -> PPi + AMP + Octadecenoyl-CoA  (cytosol)
   Genes: UP12_RS09140 and UP12_RS01525 and UP12_RS03540 and UP12_RS11950 and UP12_RS02020 and UP12_RS05195 and UP12_RS03495 and UP12_RS12870 and UP12_RS02015
Subsystem: Fatty acid activation

1. UDPglucose:D-glucose-6-phosphate 1-alpha-D-glucosyltransferase, EC 2.4.1.15
   UDP + Trehalose 6-phosphate -> UDP-glucose + D-glucose-6-phosphate  (cytosol)
Subsystem: trehalose biosynthesis I

1. b-ketoacyl synthetase (n-C18:1)
   15 NADPH + Acetyl-CoA + 22 H+ + 8 Malonyl-CoA -> 7 H2O + 15 NADP + 9 CoA + 8 CO2 + octadecenoate  (cytosol)
Subsystem: Fatty acid synthesis

1. L-Aspartate-4-semialdehyde hydro-lyase (adding pyruvate and cyclizing), EC 4.2.1.52
   Pyruvate + L-Aspartate4-semialdehyde -> 2 H2O + H+ + Dihydrodipicolinate  (cytosol)
Subsystem: L-lysine biosynthesis I